One subsystem of KBase model GCF_000590475.1, a genome-scale metabolic model of Stutzerimonas stutzeri: 3 reactions and 6 genes.
The model file names no subsystems; reactions are grouped by the subsystem or pathway that their identifiers have in BiGG, VMH, KEGG or MetaCyc, so a group may be only a fragment of its pathway.

- L-Lysine + H+ -> CO2 + Cadaverine in the cytosol. L-lysine carboxy-lyase (cadaverine-forming) (EC 4.1.1.18), encoded by CH92_RS11820.
- 2-Oxo-6-aminocaproate -> H2O + H+ + delta1-Piperideine-2-carboxylate in the cytosol. 6-Amino-2-oxohexanoate cyclation, no gene assigned.
- NADH + H+ + Crotonyl-CoA -> NAD + Butyryl-CoA in the cytosol. Butanoyl-CoA:(acceptor) 2,3-oxidoreductase (EC 1.3.1.44, 1.3.8.1), encoded by CH92_RS10580 and CH92_RS08090 and CH92_RS00825 and CH92_RS20870 and CH92_RS10560.

Subsystem: Lysine degradation